map00062 in Lactiplantibacillus plantarum WCFS1
Subsystem of LPL_AU3 (Devlin-Moyer/macaw), a genome-scale metabolic model of Lactiplantibacillus plantarum WCFS1. It holds 3 reactions and 2 genes.

- H2O + Palmitoyl-CoA (n-C16:0CoA) → Hexadecanoate (n-C16:0) + Coenzyme A + H+ in the cytosol. Fatty-acid-CoA thioesterase (hexadecanoate) (EC 3.1.2.2, 3.1.2.22), encoded by lp_1686.
- H2O + Tetradecanoyl-CoA (n-C14:0CoA) → H+ + Tetradecanoate (n-C14:0) + Coenzyme A in the cytosol. Fatty-acid-CoA thioesterase (tetradecanoate) (EC 3.1.2.2), encoded by lp_1686.
- Nicotinamide adenine dinucleotide + 3-Hydroxy-2-methylpropanoate → (S)-Methylmalonate semialdehyde + H+ + Nicotinamide adenine dinucleotide - reduced in the cytosol. 3-hydroxyisobutyrate dehydrogenase (EC 1.1.1.35), encoded by lp_2548.

Genes: lp_1686, lp_2548